A KEGG organism pathway
Organism: Bacillus sp. DU-106 (Prokaryotes > Bacteria > Bacilli > Bacillus)
Genes are placed on KEGG's reference pathway by orthology. The organism may not use every step.
Only part of this genome's gene assignments is listed here.

[Reactions]
  2-Aminoethylphosphonate => Phosphonoacetaldehyde. 2-Aminoethylphosphonate + Pyruvate <=> Phosphonoacetaldehyde + L-Alanine (R04152, EC 2.6.1.37). Catalysed by 2-aminoethylphosphonate-pyruvate transaminase: phnW (C3Y97_06815).

The pathway described above: Phosphonate and phosphinate metabolism - Bacillus sp. DU-106
KEGG pathway bacd00440
Class: Metabolism > Metabolism of other amino acids
